AGORA2 Escherichia coli DEC11D: Glutathione metabolism
Organism: Escherichia coli DEC11D
11 reactions and 24 genes.

- L-cysteinylglycine + H2O => L-cysteine + Glycine in the cytosol. Alanyl Aminopeptidase (Cys-Gly) (EC 3.4.11.1, 3.4.11.2, 3.4.11.23, 3.4.13.-, 3.4.13.18), encoded by (BE97_RS21865 or WP_001018194.1) or BE97_RS00485 or BE97_RS10420 or BE97_RS17945 or BE97_RS21285 or BE97_RS18465 or (BE97_RS09795 or WP_000133579.1) or (BE97_RS18465 or BE97_RS00245). Rhea 28786; KEGG R00899; MetaNetX MNXR95828.
- ATP + L-cysteine + L-glutamate => ADP + gamma-L-Glutamyl-L-cysteine + H+ + phosphate in the cytosol. Gamma-Glutamylcysteine Synthetase (EC 6.3.2.2), encoded by WP_001130618.1 or WP_000611804.1 or BE97_RS08900. Rhea 13288; KEGG R00894; MetaNetX MNXR100074.
- ATP + gamma-L-Glutamyl-L-cysteine + Glycine => ADP + Reduced glutathione + H+ + phosphate in the cytosol. Glutathione Synthetase (EC 6.3.2.3), encoded by BE97_RS07455 or WP_000593273.1. Rhea 13560; KEGG R00497; MetaNetX MNXR100450.
- 15(S)-HPETE(1-) + 2 Reduced glutathione <=> Oxidized glutathione + H2O + (15S)-15-Hydroxy-5,8,11-cis-13-trans-eicosatetraenoate in the cytosol. Glutathione: 15-HPETE oxidoreductase, encoded by WP_001154187.1 or BE97_RS14265.
- 2 Reduced glutathione + NADP+ <=> Oxidized glutathione + H+ + NADPH in the cytosol. glutathione disulfide reductase (EC 1.8.1.7), encoded by WP_000160808.1 or BE97_RS04585. MetaNetX MNXR2826.
- 2 Reduced glutathione + Hydrogen peroxide => Oxidized glutathione + 2 H2O in the cytosol. Glutathione Peroxidase (EC 1.11.1.9), encoded by (WP_001154187.1 or BE97_RS14265) or (BE97_RS14265 or WP_001154187.1). MetaNetX MNXR2828.
- 5-oxoprolinate + ATP + 2 H2O => ADP + L-glutamate + H+ + phosphate in the cytosol. 5-Oxoproline Amidohydrolase (ATP-Hydrolysing) (Ir) (EC 3.5.2.9), encoded by WP_000105566.1 or BE97_RS07500. MetaNetX MNXR33124.
- L-3-Cyanoalanine + L-glutamate + H+ <=> gamma-Glutamyl-beta-cyanoalanine + H2O in the cytosol. (5-Glutamyl)-peptide:amino-acid 5-glutamyltransferase (EC 2.3.2.2), encoded by WP_000595086.1 or BE97_RS04865. MetaNetX MNXR74185.
- L-3-Cyanoalanine + L-glutamate + 2 H+ => gamma-Glutamyl-3-aminopropiononitrile + CO2 + H2O in the cytosol. (5-Glutamyl)-peptide:amino-acid 5-glutamyltransferase (EC 2.3.2.2), encoded by BE97_RS04865 or WP_000595086.1. MetaNetX MNXR79647.
- L-cysteinylglycine + L-glutamate => Reduced glutathione + H2O in the cytosol. Gamma-glutamyltransferase (EC 2.3.2.2), encoded by WP_000595086.1 or BE97_RS04865. MetaNetX MNXR31648.
- N1,N8-Bis(glutathionyl)spermidine + Hydroperoxide <=> H2O + ROH + Trypanothione disulfide in the cytosol. trypanothione:hydroperoxide oxidoreductase, encoded by WP_001068682.1.